lane121s003984_bin.1.p (franciscozorrilla/soil_auxo): Glyoxylate Metabolism
Organism: an organism or community that the file does not name
4 reactions and 1 gene.
The model file names no subsystems; reactions are grouped by the subsystem or pathway that their identifiers have in BiGG, VMH, KEGG or MetaCyc, so a group may be only a fragment of its pathway.

reaction | equation | compartment | EC | gene rule | PMID
DHGLYH: Dehydroglycine Hydratase | Dehydroglycine + H2O + H+ -> Glyoxylate + Ammonium | cytosol | - | none (spontaneous) | -
GLYCLTDx: Glycolate dehydrogenase (NAD) | Glyoxylate + H+ + NADH -> Glycolate + NAD+ | cytosol | 1.1.1.26, 1.1.1.29, 1.1.1.79 | NODE_2_length_907216_cov_128_925318_615 | -
GLYCLTDy: Glycolate dehydrogenase (NADP) | Glyoxylate + H+ + NADPH -> Glycolate + NADP+ | cytosol | 1.1.1.79 | NODE_2_length_907216_cov_128_925318_615 | -
GLYCK: Glycerate kinase | ATP + (R)-Glycerate -> 3-Phospho-D-glycerate + ADP + H+ | cytosol | 2.7.1.31 | - | -